Glycolysis / Gluconeogenesis in Methylomonas koyamae
Subsystem of 07_mko_biomass_model (xinlia/BuildGEM), a genome-scale metabolic model of Methylomonas koyamae. It holds 22 reactions.
The model file names no subsystems; reactions are grouped by the subsystem or pathway that their identifiers have in BiGG, VMH, KEGG or MetaCyc, so a group may be only a fragment of its pathway.

1. Fructose-bisphosphate aldolase, EC 4.1.2.13
   Beta-D-Fructose 1,6-bisphosphate ⇌ Dihydroxyacetone phosphate + Glyceraldehyde 3-phosphate  (cytosol)
   Rhea 14729, 14730; KEGG R01068; MetaNetX MNXR99459

2. Triose-phosphate isomerase, EC 5.3.1.1
   Dihydroxyacetone phosphate ⇌ Glyceraldehyde 3-phosphate  (cytosol)
   Rhea 18585, 18586; KEGG R01015; MetaNetX MNXR104918

3. Glyceraldehyde-3-phosphate dehydrogenase, EC 1.2.1.12, 1.2.1.59
   Glyceraldehyde 3-phosphate + NAD+ + Phosphate ⇌ 3-Phospho-D-glyceroyl phosphate + H+ + NADH  (cytosol)
   Rhea 10300, 10301; KEGG R01061; MetaNetX MNXR100040

4. Phosphoglycerate kinase, EC 2.7.2.3
   ADP + 3-Phospho-D-glyceroyl phosphate ⇌ 3-Phospho-D-glycerate + ATP  (cytosol)
   Rhea 14801, 14802; KEGG R01512; MetaNetX MNXR102538

5. Phosphoglycerate mutase, EC 5.4.2.1, 5.4.2.11, 5.4.2.12
   3-Phospho-D-glycerate ⇌ D-Glycerate 2-phosphate  (cytosol)
   Rhea 15901, 15902; KEGG R01518; MetaNetX MNXR102547

6. Enolase, EC 4.2.1.11
   D-Glycerate 2-phosphate ⇌ Phosphoenolpyruvate + H2O  (cytosol)
   Rhea 10164, 10165; KEGG R00658; MetaNetX MNXR97932

7. Pyruvate kinase, EC 2.7.1.40
   ADP + H+ + Phosphoenolpyruvate → ATP + Pyruvate  (cytosol)
   Rhea 18157, 18158; KEGG R00200; MetaNetX MNXR103371

8. Pyruvate-ferredoxin oxidoreductase, EC 1.2.7.1, 1.2.7.11
   CoA + 2 Oxidized ferredoxin + Pyruvate ⇌ Acetyl-CoA + CO2 + 2 Reduced ferredoxin + H+  (cytosol)
   KEGG R01196; MetaNetX MNXR103066

9. Phosphoenolpyruvate synthase, EC 2.7.9.2
   ATP + H2O + Pyruvate ⇌ AMP + 2 H+ + Phosphoenolpyruvate + Phosphate  (cytosol)
   Rhea 11364, 11365; KEGG R00199; MetaNetX MNXR103140

10. phosphoenolpyruvate carboxykinase (diphosphate), EC 4.1.1.32
   Oxaloacetate + Diphosphate ⇌ CO2 + Phosphoenolpyruvate + Phosphate  (cytosol)
   Rhea 10388, 10389; KEGG R00431; MetaNetX MNXR102487

11. Pyruvate dehydrogenase (lipoamide), EC 1.2.4.1, 2.2.1.6, 4.1.1.1
   Thiamine diphosphate + H+ + Pyruvate → 2-(alpha-Hydroxyethyl)thiamine diphosphate + CO2  (cytosol)
   KEGG R00014

12. Pyruvate dehydrogenase (lipoamide), EC 1.2.4.1
   Lipoamide + 2-(alpha-Hydroxyethyl)thiamine diphosphate → S-Acetyldihydrolipoamide + Thiamine diphosphate  (cytosol)
   KEGG R03270

13. Glucokinase/hexokinase (glc-A), EC 2.7.1.1, 2.7.1.2
   D-Glucose + ATP → ADP + Alpha-D-glucose 6 phosphate + H+  (cytosol)
   Rhea 36495, 36496; KEGG R01786; MetaNetX MNXR100284

14. Glucose 6 phosphate isomerase, EC 5.3.1.9
   Beta-D-Fructose 6-phosphate ⇌ Alpha-D-glucose 6 phosphate  (cytosol)
   KEGG R03321; MetaNetX MNXR99910

15. Glucose-6-phosphate isomerase, EC 5.1.3.15, 5.3.1.9
   Alpha-D-glucose 6 phosphate ⇌ Beta D glucose 6 phosphate  (cytosol)
   Rhea 16249, 16250; KEGG R02739; MetaNetX MNXR99911

16. Phosphoglucomutase, EC 5.4.2.2, 5.4.2.5
   D-Glucose 1-phosphate ⇌ Alpha-D-glucose 6 phosphate  (cytosol)
   Rhea 23536, 23537; KEGG R00959; MetaNetX MNXR102528

17. Glucose-6-phosphate isomerase (g6p-A), EC 5.3.1.9
   Alpha-D-glucose 6 phosphate ⇌ Beta-D-Fructose 6-phosphate  (cytosol)
   KEGG R02740; MetaNetX MNXR102536

18. Glucokinase
   D-Glucose + ATP → ADP + Beta D glucose 6 phosphate + H+  (cytosol)
   KEGG R01600; MetaNetX MNXR138482

19. Alcohol dehydrogenase (ethanol, NADP), EC 1.1.1.1, 1.1.1.184, 1.1.1.2, 1.1.1.21, 1.1.1.71
   Ethanol + NADP+ ⇌ Acetaldehyde + H+ + NADPH  (cytosol)
   KEGG R00746; MetaNetX MNXR95726

20. Dihydrolipoamide dehydrogenase, EC 1.8.1.4
   Dihydrolipoamide + NAD+ ⇌ Lipoamide + NADH + H+  (cytosol)
   KEGG R07618

21. Glycine-cleavage complex, EC 1.8.1.4
   Dihydrolipolprotein + NAD+ → Lipoylprotein + H+ + NADH  (cytosol)
   KEGG R03815; MetaNetX MNXR100069

22. Glucose-1-phosphate adenylyltransferase, EC 2.7.7.27
   ATP + D-Glucose 1-phosphate + H+ ⇌ ADPglucose + Diphosphate  (cytosol)
   Rhea 12120, 12121; KEGG R00948; MetaNetX MNXR100243